Cardiolipin Biosynthesis CL(12:0/12:0/18:2(9Z,11Z)/24:0) (SMP0189103)

Organism: Homo sapiens
Category: Metabolite Pathway / Metabolic

Description
Cardiolipin (CL) is an important component of the inner mitochondrial membrane where it constitutes about 20% of the total lipid composition. It is essential for the optimal function of numerous enzymes that are involved in mitochondrial energy metabolism (Wikipedia). Cardiolipin biosynthesis occurs mainly in the mitochondria, but there also exists an alternative synthesis route for CDP-diacylglycerol that takes place in the endoplasmic reticulum. This second route may supplement this pathway. All membrane-localized enzymes are coloured dark green in the image. First, dihydroxyacetone phosphate (or glycerone phosphate) from glycolysis is used by the cytosolic enzyme glycerol-3-phosphate dehydrogenase [NAD(+)] to synthesize sn-glycerol 3-phosphate. Second, the mitochondrial outer membrane enzyme glycerol-3-phosphate acyltransferase esterifies an acyl-group to the sn-1 position of sn-glycerol 3-phosphate to form 1-acyl-sn-glycerol 3-phosphate (lysophosphatidic acid or LPA). Third, the enzyme 1-acyl-sn-glycerol-3-phosphate acyltransferase converts LPA into phosphatidic acid (PA or 1,2-diacyl-sn-glycerol 3-phosphate) by esterifying an acyl-group to the sn-2 position of the glycerol backbone. PA is then transferred to the inner mitochondrial membrane to continue cardiolipin synthesis. Fourth, magnesium-dependent phosphatidate cytidylyltransferase catalyzes the conversion of PA into CDP-diacylglycerol. Fifth, CDP-diacylglycerol--glycerol-3-phosphate 3-phosphatidyltransferase synthesizes phosphatidylglycerophosphate (PGP). Sixth, phosphatidylglycerophosphatase and protein-tyrosine phosphatase dephosphorylates PGP to form phosphatidylglycerol (PG). Last, cardiolipin synthase catalyzes the synthesis of cardiolipin by transferring a phosphatidyl group from a second CDP-diacylglycerol to PG. It requires a divalent metal cation cofactor.

References
PMID 16678169, PMID 21173190, PMID 22409430, PMID 16460752, PMID 24549054, PMID 7772607, PMID 14702039, PMID 17974005